A KEGG organism pathway
Organism: Polyodon spathula (Mississippi paddlefish) (Eukaryotes > Animals > Fishes > other Actinopterygii)
Genes are placed on KEGG's reference pathway by orthology. The organism may not use every step.

Reactions
  epsilon-Caprolactone => 6-Hydroxyhexanoic acid. epsilon-Caprolactone + H2O <=> 6-Hydroxyhexanoic acid (R03751, EC 3.1.1.17). Catalysed by gluconolactonase: 121321004, 121327736.
  6-Hydroxyhexanoic acid => Adipate semialdehyde. 6-Hydroxyhexanoic acid + NADP+ <=> Adipate semialdehyde + NADPH + H+ (R05231, EC 1.1.1.2). Catalysed by alcohol dehydrogenase (NADP+): akr1a1b (121327379), akr1a1a (121328243).
  1-Hydroxymethylnaphthalene => 1-Naphthaldehyde. 1-Hydroxymethylnaphthalene + NAD+ <=> 1-Naphthaldehyde + NADH + H+ (R06917, EC 1.1.1.1). Catalysed by S-(hydroxymethyl)glutathione dehydrogenase / alcohol dehydrogenase: 121295742, 121322344, 121322353, 121322365, 121322373, 121324122, 121324182, 121324231.
  (2-Naphthyl)methanol => 2-Naphthaldehyde. (2-Naphthyl)methanol + NAD+ <=> 2-Naphthaldehyde + NADH + H+ (R06927, EC 1.1.1.1). Catalysed by S-(hydroxymethyl)glutathione dehydrogenase / alcohol dehydrogenase: 121295742, 121322344, 121322353, 121322365, 121322373, 121324122, 121324182, 121324231.

The pathway described above: Degradation of aromatic compounds - Polyodon spathula (Mississippi paddlefish)
KEGG pathway pspa01220
Class: Pathway map

Microorganisms are known to be capable of degrading diverse chemical substances including man-made chemicals in the environment that are mostly aromatic compounds. This diagram illustrates combination patterns of reaction modules for biodegradation of aromatic compounds, consisting of three main types of ring dihydroxylation modules, followed by meta- or ortho-cleavage modules, together with an optional preprocessing module for converting methyl group to carboxyl group on the aromatic ring.
